Tyrosine metabolism in an organism or community that the file does not name
Subsystem of F2R14 (sirno/niche_expansion_data), a genome-scale metabolic model of an organism or community that the file does not name. It holds 6 reactions and 6 genes.
The model file names no subsystems; reactions are grouped by the subsystem or pathway that their identifiers have in BiGG, VMH, KEGG or MetaCyc, so a group may be only a fragment of its pathway.

- 3-(4-Hydroxyphenyl)pyruvate + O2 → CO2 + Homogentisate in the cytosol. 4 Hydroxyphenylpyruvateoxygen oxidoreductase (EC 1.13.11.27), encoded by SEED_fig_6666666_304703_peg_585.
- O2 + Homogentisate → H+ + 4 Maleylacetoacetate in the cytosol. Homogentisateoxygen 1 2 oxidoreductase  decyclizing (EC 1.13.11.5), encoded by SEED_fig_6666666_304703_peg_588.
- 4 Maleylacetoacetate → 4 Fumarylacetoacetate in the cytosol. Maleylacetoacetate isomerase (EC 5.2.1.2), encoded by SEED_fig_6666666_304703_peg_589.
- H2O + 4 Fumarylacetoacetate → Acetoacetate + Fumarate + H+ in the cytosol. Fumarylacetoacetase (EC 3.7.1.2), encoded by SEED_fig_6666666_304703_peg_590.
- H2O + Nicotinamide adenine dinucleotide + 2-Hydroxy-5-carboxymethylmuconate-Semialdehyde → 2 H+ + Nicotinamide adenine dinucleotide - reduced + 5-Carboxymethyl-2-hydroxymuconate in the cytosol. 4 carboxy 2 hydroxymuconate 6 semialdehyde dehydrogenase (EC 1.2.1.60), no gene assigned.
- 2-Hydroxyhepta-2-4-dienedioate ⇌ 2-Oxohept-3-ene-1,7-dioate in the cytosol. 2-hydroxyhepta-2,4-diene-1,7-dioate isomerase, encoded by SEED_fig_6666666_304703_peg_295 or SEED_fig_6666666_304703_peg_3620.

Genes: SEED_fig_6666666_304703_peg_585, SEED_fig_6666666_304703_peg_590, SEED_fig_6666666_304703_peg_588, SEED_fig_6666666_304703_peg_295, SEED_fig_6666666_304703_peg_3620, SEED_fig_6666666_304703_peg_589